Cell wall biosynthesis in Staphylococcus aureus M0108
Subsystem of AGORA2 Staphylococcus aureus M0108, a genome-scale metabolic model of Staphylococcus aureus M0108, version 2.01. It holds 74 reactions and 32 genes.

1. CDP-glycerol polyglycerophosphate glycerophosphotransferase (CDPGLYCGPT)
   N-Acetyl-beta-D-mannosaminyl-1,4-N-acetyl-D- glucosaminyldiphosphoundecaprenol + 45 CDPglycerol ⇌ 45 CMP + 45 H+ + Prenol-45n teichoic acid  (cytosol)
   Genes: UG3_RS06840 and unknown gene
   MetaNetX MNXR28650

2. D-alanine-polyphosphoribitol ligase (ALAPGPL)
   45 D-alanine + 45 ATP + Prenol-45n teichoic acid → 45 AMP + 45 H2O + 45 Diphosphate + Prenol-45n teichoic acid-alanine substituted  (cytosol)
   Genes: UG3_RS08195 and UG3_RS08200 and UG3_RS08190 and UG3_RS08205
   MetaNetX MNXR28649

3. Teichoic acid D-alanine substituted export (TECAAE)
   Peptidoglycan polymer (n-1 subunits) + Prenol-45n teichoic acid-alanine substituted ⇌ glycerol teichoic acid (n=45), linked, D-ala substituted + Undecaprenyl phosphate  (cytosol)
   Genes: (UG3_RS06835 or UG3_RS13215) and (UG3_RS06830 or UG3_RS13220)
   MetaNetX MNXR28654

4. UDP-N-acetylglucosamine:undecaprenylphosphate N-acetylglucosamine -1-phosphate transferase (ACGAMT), EC 2.7.8.33
   UDP-N-acetyl-alpha-D-glucosamine(2-) + Undecaprenyl phosphate → UMP + Undecaprenyl diphospho N-acetyl-glucosamine  (cytosol)
   Genes: UG3_RS07375
   MetaNetX MNXR81467

5. Minor teichoic acid synthesis (n=30) (TECA4S)
   H2O + 30 UDP-N-acetyl-D-galactosamine(2-) + 30 UDPglucose ⇌ minor teichoic acid (acetylgalactosamine glucose phosphate, n=30) + 30 UDP + 30 UMP  (cytosol)
   MetaNetX MNXR84311

6. teichuronic acid n=45 unlinked GalNAc-GlcA repeated (TEICH45)
   45 UDP-N-acetyl-D-galactosamine(2-) + 45 UDP-D-glucuronate ⇌ 45 H+ + teichuronic acid (GlcA + GalNac, 45 repeating unit) + 45 UDP + 45 UMP  (cytosol)
   Genes: unknown genes and UG3_RS04395 and unknown genes
   MetaNetX MNXR67395

7. phospho-N-acetylmuramoyl-pentapeptide-transferase (gamma-glutamate) (PAPPT2), EC 2.7.8.13
   UDP-N-acetylmuramoyl-L-alanyl-gamma-D-glutamyl-L-lysyl-D-alanyl-D-alanine + Undecaprenyl phosphate → Undecaprenyl-diphospho-N-acetylmuramoyl-L-alanyl-gamma-D-glutamyl-L-lysyl-D-alanyl-D-alanine + UMP  (cytosol)
   Genes: UG3_RS09675
   MetaNetX MNXR55822

8. UDP-N-acetylglucosamine-N-acetylmuramyl-(pentapeptide)pyrophosphoryl-undecaprenol N-acetylglucosamine transferase (UAGPT2), EC 2.4.1.227
   Undecaprenyl-diphospho-N-acetylmuramoyl-L-alanyl-gamma-D-glutamyl-L-lysyl-D-alanyl-D-alanine + UDP-N-acetyl-alpha-D-glucosamine(2-) → H+ + Undecaprenyl-diphospho-N-acetylmuramoyl-(N-acetylglucosamine)-L-alanyl-gamma-D-glutamyl-L-lysyl-D-alanyl-D-alanine + UDP  (cytosol)
   Genes: UG3_RS10845
   MetaNetX MNXR55984

9. glutamine synthetase (uaaGgla) (GLNSP2), EC 6.3.1.2
   ATP + Ammonium + Undecaprenyl-diphospho-N-acetylmuramoyl-(N-acetylglucosamine)-L-alanyl-gamma-D-glutamyl-L-lysyl-D-alanyl-D-alanine → ADP + H+ + phosphate + Undecaprenyl-diphospho-N-acetylmuramoyl-(N-acetylglucosamine)-L-alanyl-D-isoglutaminyl-L-lysyl-D-alanyl-D-alanine  (cytosol)
   Genes: UG3_RS10305
   MetaNetX MNXR83020

10. phospho-N-acetylmuramoyl-pentapeptide-transferase (meso-2,6-diaminopimelate) (PAPPT3), EC 2.7.8.13
   Undecaprenyl phosphate + UDP-N-acetylmuramoyl-L-alanyl-D-glutamyl-meso-2,6-diaminopimeloyl-D-alanyl-D-alanine → Undecaprenyl-diphospho-N-acetylmuramoyl-L-alanyl-D-glutamyl-meso-2,6-diaminopimeloyl-D-alanyl-D-alanine + UMP  (cytosol)
   Genes: UG3_RS09675
   MetaNetX MNXR4101

11. UDP-N-acetylglucosamine-N-acetylmuramyl-(pentapeptide)pyrophosphoryl-undecaprenol N-acetylglucosamine transferase (UAGPT3), EC 2.4.1.227
   UDP-N-acetyl-alpha-D-glucosamine(2-) + Undecaprenyl-diphospho-N-acetylmuramoyl-L-alanyl-D-glutamyl-meso-2,6-diaminopimeloyl-D-alanyl-D-alanine → H+ + Undecaprenyl-diphospho-N-acetylmuramoyl-(N-acetylglucosamine)-L-ala-D-glu-meso-2,6-diaminopimeloyl-D-ala-D-ala + UDP  (cytosol)
   Genes: UG3_RS10845
   MetaNetX MNXR55985

12. glutamine synthetase (uaagmda) (GLNSP3), EC 6.3.1.2
   ATP + Ammonium + Undecaprenyl-diphospho-N-acetylmuramoyl-(N-acetylglucosamine)-L-ala-D-glu-meso-2,6-diaminopimeloyl-D-ala-D-ala → ADP + H+ + phosphate + Undecaprenyl-diphospho-N-acetylmuramoyl-(N-acetylglucosamine)-L-alanyl-D-glutaminyl-meso-2,6-diaminopimeloyl-D-alanyl-D-alanine  (cytosol)
   Genes: UG3_RS10305
   MetaNetX MNXR83021

13. Peptidoglycan subunit synthesis (PEPGLY)
   Peptidoglycan polymer (n-1 subunits) + H+ + Undecaprenyl-diphospho-N-acetylmuramoyl-(N-acetylglucosamine)-L-ala-D-glu-meso-2,6-diaminopimeloyl-D-ala-D-ala → Peptidoglycan polymer (n subunits) + CO2 + Undecaprenyl diphosphate  (cytosol)
   Genes: UG3_RS12340 or UG3_RS10990
   MetaNetX MNXR67415

14. undecaprenyl-diphosphatase (UDCPDP), EC 3.6.1.27
   H2O + Undecaprenyl diphosphate → H+ + phosphate + Undecaprenyl phosphate  (cytosol)
   Genes: UG3_RS07055
   MetaNetX MNXR55989

15. Teichoic acid glucose substituted export (TECAGE)
   Peptidoglycan polymer (n-1 subunits) + Prenol-45n teichoic acid-glucose substituted ⇌ glycerol teichoic acid (n=45), linked, glucose substituted + Undecaprenyl phosphate  (cytosol)
   Genes: (UG3_RS13220 or UG3_RS06830) and (UG3_RS06835 or UG3_RS13215)
   MetaNetX MNXR28653

16. Teichoic acid unsubstituted export (TECAUE)
   Peptidoglycan polymer (n-1 subunits) + Prenol-45n teichoic acid ⇌ glycerol teichoic acid (n=45), linked, unsubstituted + Undecaprenyl phosphate  (cytosol)
   Genes: (UG3_RS13215 or UG3_RS06835) and (UG3_RS06830 or UG3_RS13220)
   MetaNetX MNXR28652

17. Polyglycerol-phosphate alpha-glucosyltransferase (PGPGT)
   Prenol-45n teichoic acid + 45 UDPglucose ⇌ 45 H+ + Prenol-45n teichoic acid-glucose substituted + 45 UDP  (cytosol)
   Genes: UG3_RS17755 or UG3_RS06480 or UG3_RS06475
   MetaNetX MNXR80491

18. glucosamine-1-phosphate N-acetyltransferase (G1PACT), EC 2.3.1.157
   Acetyl-CoA + D-Glucosamine 1-phosphate → N-Acetyl-D-glucosamine 1-phosphate + CoA + H+  (cytosol)
   Genes: 1158510.3.411_5_4.peg
   MetaNetX MNXR2417

19. glutamine synthetase (uaaAgld) (GLNSP1), EC 6.3.1.2
   ATP + Ammonium + Undecaprenyl-diphospho-N-acetylmuramoyl-(N-acetylglucosamine)-L-alanyl-D-glutamyl-L-lysyl-D-alanyl-D-alanine → ADP + H+ + phosphate + Undecaprenyl-diphospho-N-acetylmuramoyl-(N-acetylglucosamine)-L-alanyl-D-glutaminyl-L-lysyl-D-alanyl-D-alanine  (cytosol)
   Genes: UG3_RS10305
   MetaNetX MNXR83019

20. Hexadecanoyl(palmitoyl)-glycerol-3-phosphate O-acyltransferase (HDG3PACT)
   Glycerol 3-phosphate + fa6coa,Iso-C16:0 CoA Isohexadecanoyl-CoA ⇌ 1-hexadecanoyl-sn-glycerol 3-phosphate + CoA  (cytosol)
   Genes: UG3_RS09905 and UG3_RS10530
   MetaNetX MNXR80496

21. isoheptadecanoyl-UDP-glucosyltransferase (monoglucosyl) (IHDUDPMG)
   1,2-Diisoheptadecanoyl-sn-glycerol + UDPglucose ⇌ H+ + Monoglucosyl-1,2 diisoheptadecanoylglycerol + UDP  (cytosol)
   Genes: UG3_RS08605
   MetaNetX MNXR80528

22. isoheptadecanoyl-UDP-glucosyltransferase (diglucosyl) (IHDUDPG)
   Monoglucosyl-1,2 diisoheptadecanoylglycerol + UDPglucose ⇌ Diglucosyl-1,2 diisoheptadecanoylglycerol + H+ + UDP  (cytosol)
   Genes: UG3_RS08605
   MetaNetX MNXR80519

23. isoheptadecanoyl-lipoteichoic acid synthesis (n=24), linked, unsubstituted (TECA1SI17), EC 2.7.8.12
   24 CDPglycerol + Diglucosyl-1,2 diisoheptadecanoylglycerol ⇌ 24 CMP + 24 H+ + Isoheptadecanoyllipoteichoic acid (n=24), linked, unsubstituted  (cytosol)
   MetaNetX MNXR28749

24. Isoheptadecanoyl-lipoteichoic acid synthesis n=24 linked glucose substituted (TECA2SI17)
   Isoheptadecanoyllipoteichoic acid (n=24), linked, unsubstituted + 24 UDPglucose ⇌ 24 H+ + Isoheptadecanoyllipoteichoic acid (n=24), linked, glucose substituted + 24 UDP  (cytosol)
   Genes: UG3_RS17755 or UG3_RS06480 or UG3_RS06475
   MetaNetX MNXR80537

25. Isoheptadecanoyl-lipoteichoic acid synthesis n=24 unlinked D-alanine substituted (TECA3SI17)
   24 D-alanine + 24 ATP + Isoheptadecanoyllipoteichoic acid (n=24), linked, unsubstituted → 24 AMP + 24 H2O + Isoheptadecanoyllipoteichoic acid (n=24), linked, D-alanine substituted + 24 Diphosphate  (cytosol)
   Genes: UG3_RS08205
   MetaNetX MNXR28776

26. isoheptadecanoyl-lipoteichoic acid synthesis (n=24), linked, N-acetylglucosamine substituted (TECA5SI17), EC 2.7.8.-
   Isoheptadecanoyllipoteichoic acid (n=24), linked, unsubstituted + 24 UDP-N-acetyl-alpha-D-glucosamine(2-) ⇌ 24 H+ + Isoheptadecanoyllipoteichoic acid (n=24), linked, N-acetyl-D-glucosamine + 24 UDP  (cytosol)
   Genes: UG3_RS07375
   MetaNetX MNXR67457

27. isopentadecanoyl-UDP-glucosyltransferase (monoglucosyl) (IPDUDPMG)
   1,2-Diisopentadecanoyl-sn-glycerol + UDPglucose ⇌ H+ + Monoglucosyl-1,2 diisopentadecanoylglycerol + UDP  (cytosol)
   Genes: UG3_RS08605
   MetaNetX MNXR80531

28. isopentadecanoyl-UDP-glucosyltransferase (diglucosyl) (IPDUDPG)
   Monoglucosyl-1,2 diisopentadecanoylglycerol + UDPglucose ⇌ Diglucosyl-1,2 diisopentadecanoylglycerol + H+ + UDP  (cytosol)
   Genes: UG3_RS08605
   MetaNetX MNXR80522

29. isotetradecanoyl-UDP-glucosyltransferase (monoglucosyl) (ITDUDPMG)
   1,2-Diisotetradecanoyl-sn-glycerol + UDPglucose ⇌ H+ + Monoglucosyl-1,2 diisotetradecanoylglycerol + UDP  (cytosol)
   Genes: UG3_RS08605
   MetaNetX MNXR80530

30. isotetradecanoyl-UDP-glucosyltransferase (diglucosyl) (ITDUDPG)
   Monoglucosyl-1,2 diisotetradecanoylglycerol + UDPglucose ⇌ Diglucosyl-1,2 diisotetradecanoylglycerol + H+ + UDP  (cytosol)
   Genes: UG3_RS08605
   MetaNetX MNXR80521

31. isohexadecanoyl-UDP-glucosyltransferase (monoglucosyl) (IXDUDPMG)
   1,2-Diisohexadecanoyl-sn-glycerol + UDPglucose ⇌ H+ + Monoglucosyl-1,2 diisohexadecanoylglycerol + UDP  (cytosol)
   Genes: UG3_RS08605
   MetaNetX MNXR80533

32. isohexadecanoyl-UDP-glucosyltransferase (diglucosyl) (IXDUDPG)
   Monoglucosyl-1,2 diisohexadecanoylglycerol + UDPglucose ⇌ Diglucosyl-1,2 diisohexadecanoylglycerol + H+ + UDP  (cytosol)
   Genes: UG3_RS08605
   MetaNetX MNXR80524

33. Myristoyl-UDP-glucosyltransferase monoglucosyl (MUDPMGT)
   1,2-Diacyl-sn-glycerol (ditetradecanoyl, n-C14:0) + UDPglucose ⇌ H+ + Monoglucosyl-1,2 dimyristoylglycerol + UDP  (cytosol)
   Genes: UG3_RS08605
   MetaNetX MNXR80526

34. Myristoyl-UDP-glucosyltransferase diglucosyl (MUDPDGT)
   Monoglucosyl-1,2 dimyristoylglycerol + UDPglucose ⇌ Diglucosyl-1,2 dimyristoylglycerol + H+ + UDP  (cytosol)
   Genes: UG3_RS08605
   MetaNetX MNXR80517

35. phosphoglucosamine mutase (PGAMT), EC 5.4.2.10
   D-Glucosamine 1-phosphate ⇌ D-Glucosamine 6-phosphate  (cytosol)
   Genes: 1158510.3.2092_3.peg or 1158510.3.2421_3.peg
   MetaNetX MNXR4183

36. Palmitoyl-UDP-glucosyltransferase monoglucosyl (PUDPMGT)
   1,2-Diacyl-sn-glycerol (dihexadecanoyl, n-C16:0) + UDPglucose ⇌ H+ + Monoglucosyl-1,2 dipalmitoylglycerol + UDP  (cytosol)
   Genes: UG3_RS08605
   MetaNetX MNXR80525

37. Palmitoyl-UDP-glucosyltransferase diglucosyl (PUDPDGT)
   Monoglucosyl-1,2 dipalmitoylglycerol + UDPglucose ⇌ Diglucosyl-1,2 dipalmitoylglycerol + H+ + UDP  (cytosol)
   Genes: UG3_RS08605
   MetaNetX MNXR80516

38. Stearoyl-glycerol-3-phosphate O-acyltransferase (SGAT)
   Glycerol 3-phosphate + Stearoyl-CoA (n-C18:0CoA) → 1-octadecanoyl-sn-glycerol 3-phosphate + CoA  (cytosol)
   Genes: UG3_RS09905 and UG3_RS10530
   MetaNetX MNXR92341

39. Stearoyl-UDP-glucosyltransferase monoglucosyl (SUDPMGT)
   1,2-Diacyl-sn-glycerol (dioctadecanoyl, n-C18:0) + UDPglucose → H+ + Monoglucosyl-1,2 distearoylglycerol + UDP  (cytosol)
   Genes: UG3_RS08605
   MetaNetX MNXR94335

40. Stearoyl-UDP-glucosyltransferase diglucosyl (SUDPDGT)
   Monoglucosyl-1,2 distearoylglycerol + UDPglucose → Diglucosyl-1,2 distearoylglycerol + H+ + UDP  (cytosol)
   Genes: UG3_RS08605
   MetaNetX MNXR80518

41. stearoyl-lipoteichoic acid synthesis (n=24), linked, unsubstituted (TECA1S180), EC 2.7.8.12
   24 CDPglycerol + Diglucosyl-1,2 distearoylglycerol ⇌ 24 CMP + 24 H+ + Stearoyllipoteichoic acid (n=24), linked, unsubstituted  (cytosol)
   MetaNetX MNXR28748

42. Stearoyl-lipoteichoic acsd synthesis n=24 linked glucose substituted (TECA2S180)
   Stearoyllipoteichoic acid (n=24), linked, unsubstituted + 24 UDPglucose ⇌ 24 H+ + Stearoyllipoteichoic acid (n=24), linked, glucose substituted + 24 UDP  (cytosol)
   Genes: UG3_RS06475 or UG3_RS17755 or UG3_RS06480
   MetaNetX MNXR80536

43. Stearoyl-lipoteichoic acid synthesis n=24 unlinked D-alanine substituted (TECA3S180)
   24 D-alanine + 24 ATP + Stearoyllipoteichoic acid (n=24), linked, unsubstituted → 24 AMP + 24 H2O + 24 Diphosphate + Stearoyllipoteichoic acid (n=24), linked, D-alanine substituted  (cytosol)
   Genes: UG3_RS08205
   MetaNetX MNXR28775

44. stearoyl-lipoteichoic acid synthesis (n=24), linked, N-acetylglucosamine substituted (TECA5S180), EC 2.7.8.-
   Stearoyllipoteichoic acid (n=24), linked, unsubstituted + 24 UDP-N-acetyl-alpha-D-glucosamine(2-) ⇌ 24 H+ + Stearoyllipoteichoic acid (n=24), linked, N-acetyl-D-glucosamine + 24 UDP  (cytosol)
   Genes: UG3_RS07375
   MetaNetX MNXR67456

45. Tetradecanoyl-CoA(myristoyl)-glycerol-3-phosphate O-acyltransferase (TDG3PACT)
   Glycerol 3-phosphate + Tetradecanoyl-CoA (n-C14:0CoA) ⇌ 1-tetradecanoyl-sn-glycerol 3-phosphate + CoA  (cytosol)
   Genes: UG3_RS09905 and UG3_RS10530
   MetaNetX MNXR28660

46. anteisoheptadecanoyl-lipoteichoic acid synthesis (n=24), linked, unsubstituted (TECA1SAI17), EC 2.7.8.12
   24 CDPglycerol + Diglucosyl-1,2 dianteisoheptadecanoylglycerol ⇌ Anteisoheptadecanoyllipoteichoic acid (n=24), linked, unsubstituted + 24 CMP + 24 H+  (cytosol)
   MetaNetX MNXR28750

47. Anteisoheptadecanoyl-lipoteichoic acid synthesis n=24 linked glucose substituted (TECA2SAI17)
   Anteisoheptadecanoyllipoteichoic acid (n=24), linked, unsubstituted + 24 UDPglucose ⇌ Anteisoheptadecanoyllipoteichoic acid (n=24), linked, glucose substituted + 24 H+ + 24 UDP  (cytosol)
   Genes: UG3_RS06480 or UG3_RS17755 or UG3_RS06475
   MetaNetX MNXR80538

48. Anteisoheptadecanoyl-lipoteichoic acid synthesis n=24 unlinked D-alanine substituted (TECA3SAI17)
   Anteisoheptadecanoyllipoteichoic acid (n=24), linked, unsubstituted + 24 D-alanine + 24 ATP → Anteisoheptadecanoyllipoteichoic acid (n=24), linked, D-alanine substituted + 24 AMP + 24 H2O + 24 Diphosphate  (cytosol)
   Genes: UG3_RS08205
   MetaNetX MNXR28777

49. anteisoheptadecanoyl-lipoteichoic acid synthesis (n=24), linked, N-acetylglucosamine substituted (TECA5SAI17), EC 2.7.8.-
   Anteisoheptadecanoyllipoteichoic acid (n=24), linked, unsubstituted + 24 UDP-N-acetyl-alpha-D-glucosamine(2-) ⇌ Anteisoheptadecanoyllipoteichoic acid (n=24), linked, N-acetyl-D-glucosamine + 24 H+ + 24 UDP  (cytosol)
   Genes: UG3_RS07375
   MetaNetX MNXR67458

50. Myristoyl-lipoteichoic acid synthesis n=24 linked glucose substituted (TECA2S140)
   Myristoyllipoteichoic acid (n=24), linked, unsubstituted + 24 UDPglucose ⇌ 24 H+ + Myristoyllipoteichoic acid (n=24), linked, glucose substituted + 24 UDP  (cytosol)
   Genes: UG3_RS06480 or UG3_RS17755 or UG3_RS06475
   MetaNetX MNXR80535

51. Palmitoyl-lipoteichoic acid synthesis n=24 linked glucose substituted (TECA2S160)
   Palmitoyllipoteichoic acid (n=24), linked, unsubstituted + 24 UDPglucose ⇌ 24 H+ + Palmitoyllipoteichoic acid (n=24), linked, glucose substituted + 24 UDP  (cytosol)
   Genes: UG3_RS06475 or UG3_RS06480 or UG3_RS17755
   MetaNetX MNXR80534

52. Anteisopentadecanoyl-lipoteichoic acid synthesis n=24 linked glucose substituted (TECA2SAI15)
   Anteisopentadecanoyllipoteichoic acid (n=24), linked, unsubstituted + 24 UDPglucose ⇌ Anteisopentadecanoyllipoteichoic acid (n=24), linked, glucose substituted + 24 H+ + 24 UDP  (cytosol)
   Genes: UG3_RS17755 or UG3_RS06480 or UG3_RS06475
   MetaNetX MNXR80541

53. Isotetradecanoyl-lipoteichoic acid synthesis n=24 linked glucose substituted (TECA2SI14)
   Isotetradecanoyllipoteichoic acid (n=24), linked, unsubstituted + 24 UDPglucose ⇌ 24 H+ + Isotetradecanoyllipoteichoic acid (n=24), linked, glucose substituted + 24 UDP  (cytosol)
   Genes: UG3_RS06480 or UG3_RS17755 or UG3_RS06475
   MetaNetX MNXR80539

54. Isopentadecanoyl-lipoteichoic acid synthesis n=24 linked glucose substituted (TECA2SI15)
   Isopentadecanoyllipoteichoic acid (n=24), linked, unsubstituted + 24 UDPglucose ⇌ 24 H+ + Isopentadecanoyllipoteichoic acid (n=24), linked, glucose substituted + 24 UDP  (cytosol)
   Genes: UG3_RS17755 or UG3_RS06480 or UG3_RS06475
   MetaNetX MNXR80540

55. Isohexadecanoyl-lipoteichoic acid synthesis n=24 linked glucose substituted (TECA2SI16)
   Isohexadecanoyllipoteichoic acid (n=24), linked, unsubstituted + 24 UDPglucose ⇌ 24 H+ + Isohexadecanoyllipoteichoic acid (n=24), linked, glucose substituted + 24 UDP  (cytosol)
   Genes: UG3_RS06475 or UG3_RS06480 or UG3_RS17755
   MetaNetX MNXR80542

56. Myristoyl-lipoteichoic acid synthesis n=24 unlinked D-alanine substituted (TECA3S140)
   24 D-alanine + 24 ATP + Myristoyllipoteichoic acid (n=24), linked, unsubstituted → 24 AMP + 24 H2O + Myristoyllipoteichoic acid (n=24), linked, D-alanine substituted + 24 Diphosphate  (cytosol)
   Genes: UG3_RS08205
   MetaNetX MNXR94336

57. Palmitoyl-lipoteichoic acid synthesis n=24 unlinked D-alanine substituted (TECA3S160)
   24 D-alanine + 24 ATP + Palmitoyllipoteichoic acid (n=24), linked, unsubstituted → 24 AMP + 24 H2O + Palmitoyllipoteichoic acid (n=24), linked, D-alanine substituted + 24 Diphosphate  (cytosol)
   Genes: UG3_RS08205
   MetaNetX MNXR28773

58. Anteisopentadecanoyl-lipoteichoic acid synthesis n=24 unlinked D-alanine substituted (TECA3SAI15)
   Anteisopentadecanoyllipoteichoic acid (n=24), linked, unsubstituted + 24 D-alanine + 24 ATP → Anteisopentadecanoyllipoteichoic acid (n=24), linked, D-alanine substituted + 24 AMP + 24 H2O + 24 Diphosphate  (cytosol)
   Genes: UG3_RS08205
   MetaNetX MNXR80543

59. Isotetradecanoyl-lipoteichoic acid synthesis n=24 unlinked D-alanine substituted (TECA3SI14)
   24 D-alanine + 24 ATP + Isotetradecanoyllipoteichoic acid (n=24), linked, unsubstituted → 24 AMP + 24 H2O + Isotetradecanoyllipoteichoic acid (n=24), linked, D-alanine substituted + 24 Diphosphate  (cytosol)
   Genes: UG3_RS08205
   MetaNetX MNXR28778

60. Isopentadecanoyl-lipoteichoic acid synthesis n=24 unlinked D-alanine substituted (TECA3SI15)
   24 D-alanine + 24 ATP + Isopentadecanoyllipoteichoic acid (n=24), linked, unsubstituted → 24 AMP + 24 H2O + Isopentadecanoyllipoteichoic acid (n=24), linked, D-alanine substituted + 24 Diphosphate  (cytosol)
   Genes: UG3_RS08205
   MetaNetX MNXR28779

61. Isohexadecanoyl-lipoteichoic acid synthesis n=24 unlinked D-alanine substituted (TECA3SI16)
   24 D-alanine + 24 ATP + Isohexadecanoyllipoteichoic acid (n=24), linked, unsubstituted → 24 AMP + 24 H2O + Isohexadecanoyllipoteichoic acid (n=24), linked, D-alanine substituted + 24 Diphosphate  (cytosol)
   Genes: UG3_RS08205
   MetaNetX MNXR28781

62. myristoyl-lipoteichoic acid synthesis (n=24), linked, N-acetylglucosamine substituted (TECA5S140), EC 2.7.8.-
   Myristoyllipoteichoic acid (n=24), linked, unsubstituted + 24 UDP-N-acetyl-alpha-D-glucosamine(2-) ⇌ 24 H+ + Myristoyllipoteichoic acid (n=24), linked, N-acetyl-D-glucosamine + 24 UDP  (cytosol)
   Genes: UG3_RS07375
   MetaNetX MNXR67455

63. palmitoyl-lipoteichoic acid synthesis (n=24), linked, N-acetylglucosamine substituted (TECA5S160), EC 2.7.8.-
   Palmitoyllipoteichoic acid (n=24), linked, unsubstituted + 24 UDP-N-acetyl-alpha-D-glucosamine(2-) ⇌ 24 H+ + Palmitoyllipoteichoic acid (n=24), linked, N-acetyl-D-glucosamine + 24 UDP  (cytosol)
   Genes: UG3_RS07375
   MetaNetX MNXR67454

64. anteisopentadecanoyl-lipoteichoic acid synthesis (n=24), linked, N-acetylglucosamine substituted (TECA5SAI15), EC 2.7.8.-
   Anteisopentadecanoyllipoteichoic acid (n=24), linked, unsubstituted + 24 UDP-N-acetyl-alpha-D-glucosamine(2-) ⇌ Anteisopentadecanoyllipoteichoic acid (n=24), linked, N-acetyl-D-glucosamine + 24 H+ + 24 UDP  (cytosol)
   Genes: UG3_RS07375
   MetaNetX MNXR67461

65. isotetradecanoyl-lipoteichoic acid synthesis (n=24), linked, N-acetylglucosamine substituted (TECA5SI14), EC 2.7.8.-
   Isotetradecanoyllipoteichoic acid (n=24), linked, unsubstituted + 24 UDP-N-acetyl-alpha-D-glucosamine(2-) ⇌ 24 H+ + Isotetradecanoyllipoteichoic acid (n=24), linked, N-acetyl-D-glucosamine + 24 UDP  (cytosol)
   Genes: UG3_RS07375
   MetaNetX MNXR67459

66. isopentadecanoyl-lipoteichoic acid synthesis (n=24), linked, N-acetylglucosamine substituted (TECA5SI15), EC 2.7.8.-
   Isopentadecanoyllipoteichoic acid (n=24), linked, unsubstituted + 24 UDP-N-acetyl-alpha-D-glucosamine(2-) ⇌ 24 H+ + Isopentadecanoyllipoteichoic acid (n=24), linked, N-acetyl-D-glucosamine + 24 UDP  (cytosol)
   Genes: UG3_RS07375
   MetaNetX MNXR67460

67. isohexadecanoyl-lipoteichoic acid synthesis (n=24), linked, N-acetylglucosamine substituted (TECA5SI16), EC 2.7.8.-
   Isohexadecanoyllipoteichoic acid (n=24), linked, unsubstituted + 24 UDP-N-acetyl-alpha-D-glucosamine(2-) ⇌ 24 H+ + Isohexadecanoyllipoteichoic acid (n=24), linked, N-acetyl-D-glucosamine + 24 UDP  (cytosol)
   Genes: UG3_RS07375
   MetaNetX MNXR67462

68. UDP-N-acetylenolpyruvoylglucosamine reductase (UAPGR), EC 1.1.1.158
   H+ + NADPH + UDP-N-acetyl-3-O-(1-carboxyvinyl)-D-glucosamine → NADP+ + UDP-N-acetylmuramate  (cytosol)
   Genes: UG3_RS07330
   MetaNetX MNXR55988

69. UDP-N-acetylmuramoyl-L-alanine synthetase (UAMAS), EC 6.3.2.8
   L-alanine + ATP + UDP-N-acetylmuramate → ADP + H+ + phosphate + UDP-N-acetylmuramoyl-L-alanine  (cytosol)
   Genes: UG3_RS12390
   MetaNetX MNXR55986

70. UDP-N-acetylmuramoyl-L-alanyl-D-glutamate synthetase (UAMAGS), EC 6.3.2.9
   ATP + D-Glutamate + UDP-N-acetylmuramoyl-L-alanine → ADP + H+ + phosphate + UDP-N-acetylmuramoyl-L-alanyl-D-glutamate  (cytosol)
   Genes: UG3_RS09680
   MetaNetX MNXR5205

71. UDP-N-acetylmuramoyl-L-alanyl-D-glutamyl-meso-2,6-diaminopimelate synthetase (UAAGDS), EC 6.3.2.13
   meso-2,6-Diaminoheptanedioate + ATP + UDP-N-acetylmuramoyl-L-alanyl-D-glutamate → ADP + H+ + phosphate + UDP-N-acetylmuramoyl-L-alanyl-D-gamma-glutamyl-meso-2,6-diaminopimelate  (cytosol)
   MetaNetX MNXR5186

72. UDP-N-acetylmuramoyl-L-alanyl-D-glutamyl-meso-2,6-diaminopimeloyl-D-alanyl-D-alanine synthetase (UGMDDS), EC 6.3.2.15
   D-Alanyl-D-alanine + ATP + UDP-N-acetylmuramoyl-L-alanyl-D-gamma-glutamyl-meso-2,6-diaminopimelate → ADP + H+ + phosphate + UDP-N-acetylmuramoyl-L-alanyl-D-glutamyl-meso-2,6-diaminopimeloyl-D-alanyl-D-alanine  (cytosol)
   MetaNetX MNXR5251

73. Undecaprenyl diphosphate synthase (UDCPDPS), EC 2.5.1.31
   Farnesyl diphosphate + 8 Isopentenyl diphosphate → 8 Diphosphate + Undecaprenyl diphosphate  (cytosol)
   Genes: UG3_RS10065
   MetaNetX MNXR55990

74. URFGTT, EC 2.1.1.-
   2-Octaprenyl-6-methoxy-1,4-benzoquinone + S-Adenosyl-L-methionine → 2-Octaprenyl-3-methyl-6-methoxy-1,4-benzoquinone + S-Adenosyl-L-homocysteine + H+  (cytosol)
   Genes: 1158510.3.1415_13.peg or 1158510.3.204_13.peg
   MetaNetX MNXR56039

Genes: UG3_RS07375, UG3_RS08195, UG3_RS08200, UG3_RS08190, UG3_RS08205, UG3_RS06840, 1158510.3.411_5_4.peg, UG3_RS10305, UG3_RS09905, UG3_RS10530, UG3_RS08605, UG3_RS09675, UG3_RS12340, UG3_RS10990, 1158510.3.2092_3.peg, 1158510.3.2421_3.peg, UG3_RS17755, UG3_RS06480, UG3_RS06475, UG3_RS06835, UG3_RS13215, UG3_RS06830, UG3_RS13220, UG3_RS04395, UG3_RS10845, UG3_RS09680, UG3_RS12390, UG3_RS07330, UG3_RS07055, UG3_RS10065, 1158510.3.1415_13.peg, 1158510.3.204_13.peg